One subsystem of Achromobacter xylosoxidans GCA_001815425.1 (cristalzucsd/Achromobacter_xylosoxidans), a genome-scale metabolic model of Achromobacter xylosoxidans: 3 reactions and 7 genes.
The model file names no subsystems; reactions are grouped by the subsystem or pathway that their identifiers have in BiGG, VMH, KEGG or MetaCyc, so a group may be only a fragment of its pathway.

reaction | equation | compartment | EC | gene rule | PMID
Methylcrotonoyl-CoA carboxylase | ATP + Bicarbonate + 3-Methylbut-2-enoyl-CoA -> H+ + ADP + Phosphate + 3-Methylglutaconyl-CoA | cytoplasm | 6.4.1.4 | G_OFO72530__46__1 and G_OFO72531__46__1 | -
Methylglutaconyl-CoA hydratase | H2O + 3-Methylglutaconyl-CoA <-> Hydroxymethylglutaryl CoA | cytoplasm | 4.2.1.18 | G_OFO68567__46__1 or G_OFO57881__46__1 | -
2-oxoisovalerate dehydrogenase (acylating; 4-methyl-2-oxopentaoate) | NAD+ + 4-Methyl-2-oxopentanoate + CoA <-> NADH + CO2 + Isovaleryl-CoA | cytoplasm | 1.2.1, 1.2.1.25 | G_OFO68675__46__1 and G_OFO68673__46__1 and G_OFO68676__46__1 and G_OFO68675__46__1 | -

Genes: G_OFO72530__46__1, G_OFO72531__46__1, G_OFO68675__46__1, G_OFO68673__46__1, G_OFO68676__46__1, G_OFO68567__46__1, G_OFO57881__46__1

Subsystem: Valine, leucine and isoleucine degradation